KBase model GCF_000014745.1: Synthesis and degradation of ketone bodies
Organism: Maricaulis maris MCS10
3 reactions and 5 genes.
The model file names no subsystems; reactions are grouped by the subsystem or pathway that their identifiers have in BiGG, VMH, KEGG or MetaCyc, so a group may be only a fragment of its pathway.

reaction | equation | compartment | EC | gene rule | PMID
(R)-3-Hydroxybutanoate:NAD+ oxidoreductase | NAD + (R)-3-Hydroxybutanoate ⇌ NADH + H+ + Acetoacetate | cytosol | 1.1.1.30 | MMAR10_RS04275 and MMAR10_RS13895 | -
succinyl-CoA:acetoacetate CoA-transferase | Succinyl-CoA + Acetoacetate ⇌ Succinate + Acetoacetyl-CoA | cytosol | 2.8.3.5 | MMAR10_RS07655 or MMAR10_RS07660 | -
(S)-3-hydroxy-3-methylglutaryl-CoA acetoacetate-lyase (acetyl-CoA-forming) | HMG-CoA ⇌ Acetyl-CoA + Acetoacetate | cytosol | 4.1.3.4 | MMAR10_RS12375 | -

Genes: MMAR10_RS07655, MMAR10_RS07660, MMAR10_RS04275, MMAR10_RS13895, MMAR10_RS12375